NL_bin_10_pep (JianfengLiu1/Biohydrogen_GEMs_iMeta): Nucleotides and nucleic acids
Organism: an organism or community that the file does not name
7 reactions and 4 genes.
The model file names no subsystems; reactions are grouped by the subsystem or pathway that their identifiers have in BiGG, VMH, KEGG or MetaCyc, so a group may be only a fragment of its pathway.

reaction | equation | compartment | EC | gene rule | PMID
3NUCLE1: 3  nucleotidase  3  AMP | 3 AMP + H2O ⇌ Adenosine + Phosphate | cytosol | 3.1.3.6 | NL_bin_10_GM001447 | -
3NUCLE2: 3  nucleotidase  3  UMP | 3 UMP + H2O ⇌ Phosphate + Uridine | cytosol | 3.1.3.6 | NL_bin_10_GM001447 | -
3NUCLE3: 3  nucleotidase  3  cMP | 3 CMP + H2O ⇌ Cytidine + Phosphate | cytosol | 3.1.3.6 | NL_bin_10_GM001447 | -
3NUCLE4: 3  nucleotidase  guanosine 3  phosphate | Guanosine 3 phosphate + H2O ⇌ Guanosine + Phosphate | cytosol | 3.1.3.6 | NL_bin_10_GM001447 | -
ADADir: Deoxycytidine kinase | ATP + Deoxycytidine → ADP + DCMP + H+ | cytosol | 2.7.1.145, 2.7.1.213, 2.7.1.74 | NL_bin_10_GM000732 | -
DINSK: Deoxyinosine kinase | ATP + Deoxyinosine → ADP + DIMP C10H12N4O7P + H+ | cytosol | - | NL_bin_10_GM001457 | -
PRFGS_1: Phosphoribosylformylglycinamidine synthase | ATP + N2-Formyl-N1-(5-phospho-D-ribosyl)glycinamide + L-Glutamine + H2O → ADP + 2-(Formamido)-N1-(5-phospho-D-ribosyl)acetamidine + L-Glutamate + 2 H+ + Phosphate | cytosol | 6.3.5.3 | NL_bin_10_GM000492 | -